Metabolic pathways - Polaromonas vacuolata (part 2 of 8)
KEGG pathway pvac01100
Organism: Polaromonas vacuolata (Prokaryotes > Bacteria > Betaproteobacteria > Polaromonas)
Derived from the reference map by orthology, which does not show that the pathway is active here.

Lysine biosynthesis, succinyl-DAP pathway, aspartate => lysine (module M00016, complete in this genome):
4) (2S,4S)-4-Hydroxy-2,3,4,5-tetrahydrodipicolinate <=> 2,3,4,5-Tetrahydrodipicolinate. 2,3,4,5-Tetrahydrodipicolinate + NAD+ + H2O <=> (2S,4S)-4-Hydroxy-2,3,4,5-tetrahydrodipicolinate + NADH + H+ (R04198, EC 1.17.1.8). Catalysed by 4-hydroxy-tetrahydrodipicolinate reductase: dapB (HC248_00238). Alternatively: 2,3,4,5-Tetrahydrodipicolinate + NADP+ + H2O <=> (2S,4S)-4-Hydroxy-2,3,4,5-tetrahydrodipicolinate + NADPH + H+ (R04199, EC 1.17.1.8). Catalysed by 4-hydroxy-tetrahydrodipicolinate reductase: dapB.
5) 2,3,4,5-Tetrahydrodipicolinate <=> N-Succinyl-2-L-amino-6-oxoheptanedioate. Succinyl-CoA + 2,3,4,5-Tetrahydrodipicolinate + H2O <=> CoA + N-Succinyl-2-L-amino-6-oxoheptanedioate (R04365, EC 2.3.1.117). Catalysed by 2,3,4,5-tetrahydropyridine-2,6-dicarboxylate N-succinyltransferase: dapD (HC248_01663).
6) N-Succinyl-2-L-amino-6-oxoheptanedioate <=> N-Succinyl-LL-2,6-diaminoheptanedioate. N-Succinyl-LL-2,6-diaminoheptanedioate + 2-Oxoglutarate <=> N-Succinyl-2-L-amino-6-oxoheptanedioate + L-Glutamate (R04475, EC 2.6.1.17). Catalysed by acetylornithine/N-succinyldiaminopimelate aminotransferase: argD (HC248_01023); N-succinyldiaminopimelate aminotransferase: dapL (HC248_01664).
7) N-Succinyl-LL-2,6-diaminoheptanedioate <=> LL-2,6-Diaminoheptanedioate. N-Succinyl-LL-2,6-diaminoheptanedioate + H2O <=> Succinate + LL-2,6-Diaminoheptanedioate (R02734, EC 3.5.1.18). Catalysed by succinyl-diaminopimelate desuccinylase: dapE_1 (HC248_01662).
8) LL-2,6-Diaminoheptanedioate <=> meso-2,6-Diaminoheptanedioate (R02735, EC 5.1.1.7). Catalysed by diaminopimelate epimerase: dapF (HC248_02833).
9) meso-2,6-Diaminoheptanedioate <=> L-Lysine. meso-2,6-Diaminoheptanedioate <=> L-Lysine + CO2 (R00451, EC 4.1.1.20). Catalysed by diaminopimelate decarboxylase: lysA (HC248_02937).

Methionine biosynthesis, aspartate => homoserine => methionine (module M00017, complete in this genome):
1) L-Aspartate <=> 4-Phospho-L-aspartate. Reaction R00480 (HC248_01140), as in step 1 of module M00016.
2) 4-Phospho-L-aspartate <=> L-Aspartate 4-semialdehyde. Reaction R02291 (asd), as in step 2 of module M00016.
3) L-Aspartate 4-semialdehyde <=> L-Homoserine. L-Homoserine + NAD+ <=> L-Aspartate 4-semialdehyde + NADH + H+ (R01773, EC 1.1.1.3). Catalysed by homoserine dehydrogenase: hom (HC248_02369). Alternatively: L-Homoserine + NADP+ <=> L-Aspartate 4-semialdehyde + NADPH + H+ (R01775, EC 1.1.1.3). Catalysed by homoserine dehydrogenase: hom.
4) L-Homoserine <=> O-Succinyl-L-homoserine. Succinyl-CoA + L-Homoserine <=> CoA + O-Succinyl-L-homoserine (R01777, EC 2.3.1.46). Catalysed by homoserine O-acetyltransferase/O-succinyltransferase: metXA_1 (HC248_00123), metXS (HC248_03525).
5) O-Succinyl-L-homoserine <=> L-Cystathionine. O-Succinyl-L-homoserine + L-Cysteine <=> L-Cystathionine + Succinate (R03260, EC 2.5.1.48). Catalysed by cystathionine gamma-synthase: metB (HC248_00761).
6) From the product of step 3: L-Homoserine <=> O-Phospho-L-homoserine. ATP + L-Homoserine <=> ADP + O-Phospho-L-homoserine (R01771, EC 2.7.1.39). Catalysed by homoserine kinase type II: thrB (HC248_01002).
7) O-Phospho-L-homoserine <=> L-Cystathionine. Reaction R13363. No gene is listed for this step.
8) L-Cystathionine <=> L-Homocysteine. L-Cystathionine + H2O <=> L-Homocysteine + Ammonia + Pyruvate (R01286, EC 4.4.1.13). Catalysed by cysteine-S-conjugate beta-lyase: metC (HC248_01288).
9) L-Homocysteine <=> L-Methionine. 5-Methyltetrahydrofolate + L-Homocysteine <=> Tetrahydrofolate + L-Methionine (R00946, EC 2.1.1.13). Catalysed by 5-methyltetrahydrofolate--homocysteine methyltransferase: metH_1 (HC248_00057), metH_2 (HC248_00058). Alternatively: 5-Methyltetrahydropteroyltri-L-glutamate + L-Homocysteine <=> Tetrahydropteroyltri-L-glutamate + L-Methionine (R04405, EC 2.1.1.14). Catalysed by 5-methyltetrahydropteroyltriglutamate--homocysteine methyltransferase: xecA1 (HC248_02285).

Heme biosynthesis, plants and bacteria, glutamate => heme (module M00121, complete in this genome):
1) L-Glutamate <=> L-Glutamyl-tRNA(Glu). tRNA(Glu) + L-Glutamate + ATP <=> L-Glutamyl-tRNA(Glu) + Diphosphate + AMP (R05578, EC 6.1.1.17). Catalysed by glutamyl-tRNA synthetase: gltX (HC248_02643).
2) L-Glutamyl-tRNA(Glu) <=> (S)-4-Amino-5-oxopentanoate. L-Glutamyl-tRNA(Glu) + NADPH + H+ <=> (S)-4-Amino-5-oxopentanoate + tRNA(Glu) + NADP+ (R04109, EC 1.2.1.70). Catalysed by glutamyl-tRNA reductase: hemA_1 (HC248_00536).
3) (S)-4-Amino-5-oxopentanoate <=> 5-Aminolevulinate. 5-Aminolevulinate <=> (S)-4-Amino-5-oxopentanoate (R02272, EC 5.4.3.8). Catalysed by glutamate-1-semialdehyde 2,1-aminomutase: hemL (HC248_03049).
4) 5-Aminolevulinate <=> Porphobilinogen. 2 5-Aminolevulinate <=> Porphobilinogen + 2 H2O (R00036, EC 4.2.1.24). Catalysed by porphobilinogen synthase: hemB (HC248_00148).
5) Porphobilinogen <=> Hydroxymethylbilane. 4 Porphobilinogen + H2O <=> Hydroxymethylbilane + 4 Ammonia (R00084, EC 2.5.1.61). Catalysed by hydroxymethylbilane synthase: hemC (HC248_00764).
6) Hydroxymethylbilane <=> Uroporphyrinogen III. Hydroxymethylbilane <=> Uroporphyrinogen III + H2O (R03165, EC 4.2.1.75). Catalysed by uroporphyrinogen III methyltransferase / synthase: hemX (HC248_00766).
7) Uroporphyrinogen III <=> Coproporphyrinogen III. Uroporphyrinogen III <=> Coproporphyrinogen III + 4 CO2 (R03197, EC 4.1.1.37). Catalysed by uroporphyrinogen decarboxylase: hemE (HC248_00444).
8) Coproporphyrinogen III <=> Protoporphyrinogen IX. Coproporphyrinogen III + Oxygen <=> Protoporphyrinogen IX + 2 CO2 + 2 H2O (R03220, EC 1.3.3.3). Catalysed by coproporphyrinogen III oxidase: hemF (HC248_01865).
9) Protoporphyrinogen IX <=> Protoporphyrin. Protoporphyrinogen IX + 3 Acceptor <=> Protoporphyrin + 3 Reduced acceptor (R12605, EC 1.3.99.-). Catalysed by protoporphyrinogen IX oxidase: HC248_00149.
10) Protoporphyrin <=> Heme. Protoporphyrin + Fe2+ <=> Heme + 2 H+ (R00310, EC 4.98.1.1). Catalysed by protoporphyrin/coproporphyrin ferrochelatase: hemH (HC248_02482).

Cobalamin biosynthesis, cobyrinate a,c-diamide => cobalamin (module M00122, complete in this genome):
1) Cob(II)yrinate a,c diamide <=> Adenosyl cobyrinate a,c diamide. 2 ATP + 2 Cob(II)yrinate a,c diamide + [Reduced NADPH---hemoprotein reductase] <=> 2 Triphosphate + 2 Adenosyl cobyrinate a,c diamide + [Oxidized NADPH---hemoprotein reductase] (R12184, EC 2.5.1.17). Catalysed by cob(I)alamin adenosyltransferase: cobO_1 (HC248_00050); cob(I)alamin adenosyltransferase: cobO_2 (HC248_02564).
2) Adenosyl cobyrinate a,c diamide <=> Adenosyl cobyrinate hexaamide. Adenosyl cobyrinate a,c diamide + 4 L-Glutamine + 4 ATP + 4 H2O <=> Adenosyl cobyrinate hexaamide + 4 L-Glutamate + 4 Orthophosphate + 4 ADP (R05225, EC 6.3.5.10). Catalysed by adenosylcobyric acid synthase: cobQ (HC248_02566).
3) Adenosyl cobyrinate hexaamide <=> Adenosyl cobinamide. ATP + Adenosyl cobyrinate hexaamide + (R)-1-Aminopropan-2-ol <=> ADP + Orthophosphate + Adenosyl cobinamide (R07302, EC 6.3.1.10). Catalysed by adenosylcobinamide-phosphate synthase: cbiB (HC248_00986), cobD (HC248_02568).
4) Adenosyl cobinamide <=> Adenosyl cobinamide phosphate. Adenosyl cobinamide + ATP <=> Adenosyl cobinamide phosphate + ADP (R05221, EC 2.7.1.156). Catalysed by adenosylcobinamide kinase / adenosylcobinamide-phosphate guanylyltransferase: cobP (HC248_01310). Alternatively: Adenosyl cobinamide + GTP <=> Adenosyl cobinamide phosphate + GDP (R06558, EC 2.7.1.156). Catalysed by adenosylcobinamide kinase / adenosylcobinamide-phosphate guanylyltransferase: cobP.
* Alternative to steps 3-4: Adenosyl cobyrinate hexaamide <=> Adenosyl cobinamide phosphate. Adenosyl cobyrinate hexaamide + D-1-Aminopropan-2-ol O-phosphate + ATP <=> Adenosyl cobinamide phosphate + ADP + Orthophosphate (R06529, EC 6.3.1.10). Catalysed by adenosylcobinamide-phosphate synthase: cbiB, cobD.
5) Adenosyl cobinamide phosphate <=> Adenosine-GDP-cobinamide. Adenosyl cobinamide phosphate + GTP <=> Adenosine-GDP-cobinamide + Diphosphate (R05222, EC 2.7.7.62). Catalysed by adenosylcobinamide kinase / adenosylcobinamide-phosphate guanylyltransferase: cobP.
6) New starting compound: Dimethylbenzimidazole <=> N1-(5-Phospho-alpha-D-ribosyl)-5,6-dimethylbenzimidazole. Nicotinate D-ribonucleotide + Dimethylbenzimidazole <=> Nicotinate + N1-(5-Phospho-alpha-D-ribosyl)-5,6-dimethylbenzimidazole + H+ (R04148, EC 2.4.2.21). Catalysed by nicotinate-nucleotide--dimethylbenzimidazole phosphoribosyltransferase: cobT (HC248_01306).
7) N1-(5-Phospho-alpha-D-ribosyl)-5,6-dimethylbenzimidazole <=> alpha-Ribazole. N1-(5-Phospho-alpha-D-ribosyl)-5,6-dimethylbenzimidazole + H2O <=> alpha-Ribazole + Orthophosphate (R04594, EC 3.1.3.73). Catalysed by alpha-ribazole phosphatase: pspB (HC248_01304).
8) Adenosine-GDP-cobinamide + alpha-Ribazole <=> Cobamide coenzyme. Cobamide coenzyme + GMP <=> Adenosine-GDP-cobinamide + alpha-Ribazole (R05223, EC 2.7.8.26). Catalysed by adenosylcobinamide-GDP ribazoletransferase: cobS_1 (HC248_01305).

Riboflavin biosynthesis, plants and bacteria, GTP => riboflavin/FMN/FAD (module M00125, complete in this genome):
1) GTP <=> 2,5-Diamino-6-(5-phospho-D-ribosylamino)pyrimidin-4(3H)-one. GTP + 4 H2O <=> Formate + 2,5-Diamino-6-(5-phospho-D-ribosylamino)pyrimidin-4(3H)-one + 2 Orthophosphate (R00425, EC 3.5.4.25). Catalysed by 3,4-dihydroxy 2-butanone 4-phosphate synthase / GTP cyclohydrolase II: ribBA (HC248_01115).
2) 2,5-Diamino-6-(5-phospho-D-ribosylamino)pyrimidin-4(3H)-one <=> 5-Amino-6-(5'-phosphoribosylamino)uracil. 2,5-Diamino-6-(5-phospho-D-ribosylamino)pyrimidin-4(3H)-one + H2O <=> 5-Amino-6-(5'-phosphoribosylamino)uracil + Ammonia (R03459, EC 3.5.4.26). Catalysed by diaminohydroxyphosphoribosylaminopyrimidine deaminase / 5-amino-6-(5-phosphoribosylamino)uracil reductase: ribD (HC248_01117).
3) 5-Amino-6-(5'-phosphoribosylamino)uracil <=> 5-Amino-6-(5'-phospho-D-ribitylamino)uracil. 5-Amino-6-(5'-phospho-D-ribitylamino)uracil + NADP+ <=> 5-Amino-6-(5'-phosphoribosylamino)uracil + NADPH + H+ (R03458, EC 1.1.1.193). Catalysed by diaminohydroxyphosphoribosylaminopyrimidine deaminase / 5-amino-6-(5-phosphoribosylamino)uracil reductase: ribD.
4) 5-Amino-6-(5'-phospho-D-ribitylamino)uracil <=> 5-Amino-6-(1-D-ribitylamino)uracil. 5-Amino-6-(5'-phospho-D-ribitylamino)uracil + H2O <=> 5-Amino-6-(1-D-ribitylamino)uracil + Orthophosphate (R07280, EC 3.1.3.104). Catalysed by FMN hydrolase / 5-amino-6-(5-phospho-D-ribitylamino)uracil phosphatase: yigB (HC248_02481).
5) New starting compound: D-Ribulose 5-phosphate <=> L-3,4-Dihydroxybutan-2-one 4-phosphate. D-Ribulose 5-phosphate <=> L-3,4-Dihydroxybutan-2-one 4-phosphate + Formate (R07281, EC 4.1.99.12). Catalysed by 3,4-dihydroxy 2-butanone 4-phosphate synthase / GTP cyclohydrolase II: ribBA.
6) 5-Amino-6-(1-D-ribitylamino)uracil + L-3,4-Dihydroxybutan-2-one 4-phosphate <=> 6,7-Dimethyl-8-(D-ribityl)lumazine. 5-Amino-6-(1-D-ribitylamino)uracil + L-3,4-Dihydroxybutan-2-one 4-phosphate <=> 6,7-Dimethyl-8-(D-ribityl)lumazine + 2 H2O + Orthophosphate (R04457, EC 2.5.1.78). Catalysed by 6,7-dimethyl-8-ribityllumazine synthase: ribH (HC248_01114).
7) 6,7-Dimethyl-8-(D-ribityl)lumazine <=> Riboflavin. 2 6,7-Dimethyl-8-(D-ribityl)lumazine <=> Riboflavin + 5-Amino-6-(1-D-ribitylamino)uracil (R00066, EC 2.5.1.9). Catalysed by riboflavin synthase: ribE (HC248_01116).
8) Riboflavin <=> FMN. ATP + Riboflavin <=> ADP + FMN (R00549, EC 2.7.1.26). Catalysed by riboflavin kinase / FMN adenylyltransferase: ribF (HC248_00638).
9) FMN <=> FAD. ATP + FMN <=> Diphosphate + FAD (R00161, EC 2.7.7.2). Catalysed by riboflavin kinase / FMN adenylyltransferase: ribF.

Histidine biosynthesis, PRPP => histidine (module M00026, complete in this genome):
1) 5-Phospho-alpha-D-ribose 1-diphosphate <=> 1-(5-Phospho-D-ribosyl)-ATP. 1-(5-Phospho-D-ribosyl)-ATP + Diphosphate <=> ATP + 5-Phospho-alpha-D-ribose 1-diphosphate (R01071, EC 2.4.2.17). Catalysed by ATP phosphoribosyltransferase: hisG (HC248_02912); ATP phosphoribosyltransferase regulatory subunit: hisZ (HC248_01277).
2) 1-(5-Phospho-D-ribosyl)-ATP <=> Phosphoribosyl-AMP. 1-(5-Phospho-D-ribosyl)-ATP + H2O <=> Phosphoribosyl-AMP + Diphosphate (R04035, EC 3.6.1.31). Catalysed by phosphoribosyl-ATP pyrophosphohydrolase: hisE (HC248_02904).
3) Phosphoribosyl-AMP <=> 5-(5-Phospho-D-ribosylaminoformimino)-1-(5-phosphoribosyl)-imidazole-4-carboxamide. Phosphoribosyl-AMP + H2O <=> 5-(5-Phospho-D-ribosylaminoformimino)-1-(5-phosphoribosyl)-imidazole-4-carboxamide (R04037, EC 3.5.4.19). Catalysed by phosphoribosyl-AMP cyclohydrolase: hisI (HC248_02905).
4) 5-(5-Phospho-D-ribosylaminoformimino)-1-(5-phosphoribosyl)-imidazole-4-carboxamide <=> N-(5'-Phospho-D-1'-ribulosylformimino)-5-amino-1-(5''-phospho-D-ribosyl)-4-imidazolecarboxamide (R04640, EC 5.3.1.16). Catalysed by phosphoribosylformimino-5-aminoimidazole carboxamide ribotide isomerase: hisA (HC248_02907).
5) N-(5'-Phospho-D-1'-ribulosylformimino)-5-amino-1-(5''-phospho-D-ribosyl)-4-imidazolecarboxamide <=> D-erythro-1-(Imidazol-4-yl)glycerol 3-phosphate. N-(5'-Phospho-D-1'-ribulosylformimino)-5-amino-1-(5''-phospho-D-ribosyl)-4-imidazolecarboxamide + L-Glutamine <=> D-erythro-1-(Imidazol-4-yl)glycerol 3-phosphate + 1-(5'-Phosphoribosyl)-5-amino-4-imidazolecarboxamide + L-Glutamate (R04558, EC 4.3.2.10). Catalysed by imidazole glycerol-phosphate synthase subunit HisF: hisF (HC248_02906); imidazole glycerol-phosphate synthase subunit HisH: hisH (HC248_02908).
6) D-erythro-1-(Imidazol-4-yl)glycerol 3-phosphate <=> 3-(Imidazol-4-yl)-2-oxopropyl phosphate. D-erythro-1-(Imidazol-4-yl)glycerol 3-phosphate <=> 3-(Imidazol-4-yl)-2-oxopropyl phosphate + H2O (R03457, EC 4.2.1.19). Catalysed by imidazoleglycerol-phosphate dehydratase: hisB (HC248_02909).
7) 3-(Imidazol-4-yl)-2-oxopropyl phosphate <=> L-Histidinol phosphate. L-Histidinol phosphate + 2-Oxoglutarate <=> 3-(Imidazol-4-yl)-2-oxopropyl phosphate + L-Glutamate (R03243, EC 2.6.1.9). Catalysed by histidinol-phosphate aminotransferase: hisC (HC248_02567), hisC2 (HC248_02910).
8) L-Histidinol phosphate <=> L-Histidinol. Reaction R03013. No gene is listed for this step.
9) L-Histidinol <=> L-Histidinal. L-Histidinol + NAD+ <=> L-Histidinal + NADH + H+ (R03012, EC 1.1.1.23). Catalysed by histidinol dehydrogenase: hisD (HC248_02911).
10) L-Histidinal <=> L-Histidine. L-Histidinal + H2O + NAD+ <=> L-Histidine + NADH + H+ (R01163, EC 1.1.1.23). Catalysed by histidinol dehydrogenase: hisD.

Gluconeogenesis, oxaloacetate => fructose-6P (module M00003, complete in this genome):
1) Oxaloacetate <=> Phosphoenolpyruvate. GTP + Oxaloacetate <=> GDP + Phosphoenolpyruvate + CO2 (R00431, EC 4.1.1.32). Catalysed by phosphoenolpyruvate carboxykinase (GTP): pckG (HC248_00030). Alternatively: ITP + Oxaloacetate <=> IDP + Phosphoenolpyruvate + CO2 (R00726, EC 4.1.1.32). Catalysed by phosphoenolpyruvate carboxykinase (GTP): pckG.
2) Phosphoenolpyruvate <=> 2-Phospho-D-glycerate. 2-Phospho-D-glycerate <=> Phosphoenolpyruvate + H2O (R00658, EC 4.2.1.11). Catalysed by enolase 1/2/3: eno (HC248_02037).
3) 2-Phospho-D-glycerate <=> 3-Phospho-D-glycerate (R01518, EC 5.4.2.11). Catalysed by 2,3-bisphosphoglycerate-dependent phosphoglycerate mutase: gpmA_2 (HC248_00571); 2,3-bisphosphoglycerate-dependent phosphoglycerate mutase: gpgP (HC248_03029).
4) 3-Phospho-D-glycerate <=> 3-Phospho-D-glyceroyl phosphate. ATP + 3-Phospho-D-glycerate <=> ADP + 3-Phospho-D-glyceroyl phosphate (R01512, EC 2.7.2.3). Catalysed by phosphoglycerate kinase: pgk (HC248_03435).
5) 3-Phospho-D-glyceroyl phosphate <=> D-Glyceraldehyde 3-phosphate. D-Glyceraldehyde 3-phosphate + Orthophosphate + NAD+ <=> 3-Phospho-D-glyceroyl phosphate + NADH + H+ (R01061, EC 1.2.1.12). Catalysed by glyceraldehyde 3-phosphate dehydrogenase (phosphorylating): gapA (HC248_03508).
6) D-Glyceraldehyde 3-phosphate <=> Glycerone phosphate (R01015, EC 5.3.1.1). Catalysed by triosephosphate isomerase (TIM): tpiA (HC248_02342).
7) Glycerone phosphate + D-Glyceraldehyde 3-phosphate <=> D-Fructose 1,6-bisphosphate. D-Fructose 1,6-bisphosphate <=> Glycerone phosphate + D-Glyceraldehyde 3-phosphate (R01068, EC 4.1.2.13). Catalysed by fructose-bisphosphate aldolase, class II: cbbA (HC248_03430).
8) D-Fructose 1,6-bisphosphate <=> D-Fructose 6-phosphate. D-Fructose 1,6-bisphosphate + H2O <=> D-Fructose 6-phosphate + Orthophosphate (R00762, EC 3.1.3.11). Catalysed by fructose-1,6-bisphosphatase I: fbp_2 (HC248_02669).

Deoxyribonucleotide biosynthesis, ADP/GDP/CDP/UDP => dATP/dGTP/dCTP/dUTP (module M00053, complete in this genome):
1) ADP <=> dADP. dADP + Thioredoxin disulfide + H2O <=> Thioredoxin + ADP (R02017, EC 1.17.4.1). Catalysed by ribonucleoside-diphosphate reductase alpha chain: nrdZ_1 (HC248_01955), nrdZ_2 (HC248_02006), nrdA (HC248_02789); ribonucleoside-diphosphate reductase beta chain: nrdB (HC248_02790).
2) dADP <=> dATP. ATP + dADP <=> ADP + dATP (R01137, EC 2.7.4.6). Catalysed by nucleoside-diphosphate kinase: ndk (HC248_01264).
3) New starting compound: GDP <=> dGDP. dGDP + Thioredoxin disulfide + H2O <=> GDP + Thioredoxin (R02019, EC 1.17.4.1). Catalysed by ribonucleoside-diphosphate reductase alpha chain: nrdZ_1, nrdZ_2, nrdA; ribonucleoside-diphosphate reductase beta chain: nrdB.
4) dGDP <=> dGTP. ATP + dGDP <=> ADP + dGTP (R01857, EC 2.7.4.6). Catalysed by nucleoside-diphosphate kinase: ndk.
5) New starting compound: CDP <=> dCDP. dCDP + Thioredoxin disulfide + H2O <=> Thioredoxin + CDP (R02024, EC 1.17.4.1). Catalysed by ribonucleoside-diphosphate reductase alpha chain: nrdZ_1, nrdZ_2, nrdA; ribonucleoside-diphosphate reductase beta chain: nrdB.
6) dCDP <=> dCTP. ATP + dCDP <=> ADP + dCTP (R02326, EC 2.7.4.6). Catalysed by nucleoside-diphosphate kinase: ndk.
7) New starting compound: UDP <=> dUDP. dUDP + Thioredoxin disulfide + H2O <=> Thioredoxin + UDP (R02018, EC 1.17.4.1). Catalysed by ribonucleoside-diphosphate reductase alpha chain: nrdZ_1, nrdZ_2, nrdA; ribonucleoside-diphosphate reductase beta chain: nrdB.
8) dUDP <=> dUTP. ATP + dUDP <=> ADP + dUTP (R02331, EC 2.7.4.6). Catalysed by nucleoside-diphosphate kinase: ndk.

PreQ1 biosynthesis, GTP => 7-Aminomethyl-7-deazaguanine (module M00988, complete in this genome):
1) GTP <=> Formamidopyrimidine nucleoside triphosphate. Reaction R00428 (folE), as in step 1 of module M00126.
2) Formamidopyrimidine nucleoside triphosphate <=> 2,5-Diaminopyrimidine nucleoside triphosphate. Reaction R05046 (folE), as in step 2 of module M00126.
3) 2,5-Diaminopyrimidine nucleoside triphosphate <=> 2,5-Diamino-6-(5'-triphosphoryl-3',4'-trihydroxy-2'-oxopentyl)-amino-4-oxopyrimidine. Reaction R05048 (folE), as in step 3 of module M00126.
4) 2,5-Diamino-6-(5'-triphosphoryl-3',4'-trihydroxy-2'-oxopentyl)-amino-4-oxopyrimidine <=> 7,8-Dihydroneopterin 3'-triphosphate. Reaction R04639 (folE), as in step 4 of module M00126.
5) 7,8-Dihydroneopterin 3'-triphosphate <=> 6-Carboxy-5,6,7,8-tetrahydropterin. 7,8-Dihydroneopterin 3'-triphosphate + H2O <=> 6-Carboxy-5,6,7,8-tetrahydropterin + Acetaldehyde + Triphosphate (R09959, EC 4.1.2.50). Catalysed by 6-pyruvoyltetrahydropterin/6-carboxytetrahydropterin synthase: queD (HC248_02702).
6) 6-Carboxy-5,6,7,8-tetrahydropterin <=> 7-Carboxy-7-carbaguanine. 6-Carboxy-5,6,7,8-tetrahydropterin <=> 7-Carboxy-7-carbaguanine + Ammonia (R10002, EC 4.3.99.3). Catalysed by 7-carboxy-7-deazaguanine synthase: queE (HC248_02703).
7) 7-Carboxy-7-carbaguanine <=> 7-Cyano-7-carbaguanine. 2 ATP + Ammonia + 7-Carboxy-7-carbaguanine <=> 2 AMP + 2 Diphosphate + 7-Cyano-7-carbaguanine (R09978, EC 6.3.4.20). Catalysed by 7-cyano-7-deazaguanine synthase: queC (HC248_02972).
8) 7-Cyano-7-carbaguanine <=> 7-Aminomethyl-7-carbaguanine. 7-Aminomethyl-7-carbaguanine + 2 NADP+ <=> 7-Cyano-7-carbaguanine + 2 NADPH + 2 H+ (R07605, EC 1.7.1.13). Catalysed by 7-cyano-7-deazaguanine reductase: queF (HC248_00914).

Shikimate pathway, phosphoenolpyruvate + erythrose-4P => chorismate (module M00022, complete in this genome):
1) Phosphoenolpyruvate + D-Erythrose 4-phosphate <=> 2-Dehydro-3-deoxy-D-arabino-heptonate 7-phosphate. Phosphoenolpyruvate + D-Erythrose 4-phosphate + H2O <=> 2-Dehydro-3-deoxy-D-arabino-heptonate 7-phosphate + Orthophosphate (R01826, EC 2.5.1.54). Catalysed by 3-deoxy-7-phosphoheptulonate synthase: aroG (HC248_02801).
2) 2-Dehydro-3-deoxy-D-arabino-heptonate 7-phosphate <=> 3-Dehydroquinate. 2-Dehydro-3-deoxy-D-arabino-heptonate 7-phosphate <=> 3-Dehydroquinate + Orthophosphate (R03083, EC 4.2.3.4). Catalysed by 3-dehydroquinate synthase: aroB (HC248_02928).
3) 3-Dehydroquinate <=> 3-Dehydroshikimate. 3-Dehydroquinate <=> 3-Dehydroshikimate + H2O (R03084, EC 4.2.1.10). Catalysed by 3-dehydroquinate dehydratase II: aroQ (HC248_02532).
4) 3-Dehydroshikimate <=> Shikimate. Shikimate + NADP+ <=> 3-Dehydroshikimate + NADPH + H+ (R02413, EC 1.1.1.25). Catalysed by shikimate dehydrogenase: aroE (HC248_02807).
5) Shikimate <=> Shikimate 3-phosphate. ATP + Shikimate <=> ADP + Shikimate 3-phosphate (R02412, EC 2.7.1.71). Catalysed by shikimate kinase: aroK_2 (HC248_02929).
6) Shikimate 3-phosphate <=> 5-O-(1-Carboxyvinyl)-3-phosphoshikimate. Phosphoenolpyruvate + Shikimate 3-phosphate <=> Orthophosphate + 5-O-(1-Carboxyvinyl)-3-phosphoshikimate (R03460, EC 2.5.1.19). Catalysed by 3-phosphoshikimate 1-carboxyvinyltransferase: aroA (HC248_00822).
7) 5-O-(1-Carboxyvinyl)-3-phosphoshikimate <=> Chorismate. 5-O-(1-Carboxyvinyl)-3-phosphoshikimate <=> Chorismate + Orthophosphate (R01714, EC 4.2.3.5). Catalysed by chorismate synthase: aroC (HC248_02533).

UDP-MurNAc biosynthesis, Fru-6P => UDP-MurNAc (module M00995, complete in this genome):
1) D-Fructose 6-phosphate <=> D-Glucosamine 6-phosphate. L-Glutamine + D-Fructose 6-phosphate <=> L-Glutamate + D-Glucosamine 6-phosphate (R00768, EC 2.6.1.16). Catalysed by glutamine---fructose-6-phosphate transaminase (isomerizing): glmS_1 (HC248_01208), glmS_2 (HC248_02996).
2) D-Glucosamine 6-phosphate <=> alpha-D-Glucosamine 1-phosphate. alpha-D-Glucosamine 1-phosphate <=> D-Glucosamine 6-phosphate (R02060, EC 5.4.2.10). Catalysed by phosphoglucosamine mutase: glmM (HC248_02147).
3) alpha-D-Glucosamine 1-phosphate <=> N-Acetyl-alpha-D-glucosamine 1-phosphate. Acetyl-CoA + alpha-D-Glucosamine 1-phosphate <=> CoA + N-Acetyl-alpha-D-glucosamine 1-phosphate (R05332, EC 2.3.1.157). Catalysed by bifunctional UDP-N-acetylglucosamine pyrophosphorylase / glucosamine-1-phosphate N-acetyltransferase: glmU (HC248_02998).
4) N-Acetyl-alpha-D-glucosamine 1-phosphate <=> UDP-N-acetyl-alpha-D-glucosamine. UTP + N-Acetyl-alpha-D-glucosamine 1-phosphate <=> Diphosphate + UDP-N-acetyl-alpha-D-glucosamine (R00416, EC 2.7.7.23). Catalysed by bifunctional UDP-N-acetylglucosamine pyrophosphorylase / glucosamine-1-phosphate N-acetyltransferase: glmU.
5) UDP-N-acetyl-alpha-D-glucosamine <=> UDP-N-acetyl-3-(1-carboxyvinyl)-D-glucosamine. Phosphoenolpyruvate + UDP-N-acetyl-alpha-D-glucosamine <=> UDP-N-acetyl-3-(1-carboxyvinyl)-D-glucosamine + Orthophosphate (R00660, EC 2.5.1.7). Catalysed by UDP-N-acetylglucosamine 1-carboxyvinyltransferase: murA (HC248_02913).
6) UDP-N-acetyl-3-(1-carboxyvinyl)-D-glucosamine <=> UDP-N-acetylmuramate. UDP-N-acetylmuramate + NAD+ <=> UDP-N-acetyl-3-(1-carboxyvinyl)-D-glucosamine + NADH + H+ (R03191, EC 1.3.1.98). Catalysed by UDP-N-acetylmuramate dehydrogenase: murB (HC248_02655). Alternatively: UDP-N-acetylmuramate + NADP+ <=> UDP-N-acetyl-3-(1-carboxyvinyl)-D-glucosamine + NADPH + H+ (R03192, EC 1.3.1.98). Catalysed by UDP-N-acetylmuramate dehydrogenase: murB.

Tryptophan biosynthesis, chorismate => tryptophan (module M00023, complete in this genome):
1) Chorismate <=> Anthranilate. Chorismate + Ammonia <=> Anthranilate + Pyruvate + H2O (R00985, EC 4.1.3.27). Catalysed by anthranilate synthase component I: trpE (HC248_03352); anthranilate synthase component II: trpG (HC248_03351). Alternatively: Chorismate + L-Glutamine <=> Anthranilate + Pyruvate + L-Glutamate (R00986, EC 4.1.3.27). Catalysed by anthranilate synthase component I: trpE; anthranilate synthase component II: trpG.
2) Anthranilate <=> N-(5-Phospho-D-ribosyl)anthranilate. N-(5-Phospho-D-ribosyl)anthranilate + Diphosphate <=> Anthranilate + 5-Phospho-alpha-D-ribose 1-diphosphate (R01073, EC 2.4.2.18). Catalysed by anthranilate phosphoribosyltransferase: trpD (HC248_03349).
3) N-(5-Phospho-D-ribosyl)anthranilate <=> 1-(2-Carboxyphenylamino)-1-deoxy-D-ribulose 5-phosphate (R03509, EC 5.3.1.24). Catalysed by phosphoribosylanthranilate isomerase: trpF (HC248_00941).
4) 1-(2-Carboxyphenylamino)-1-deoxy-D-ribulose 5-phosphate <=> Indoleglycerol phosphate. 1-(2-Carboxyphenylamino)-1-deoxy-D-ribulose 5-phosphate <=> Indoleglycerol phosphate + CO2 + H2O (R03508, EC 4.1.1.48). Catalysed by indole-3-glycerol phosphate synthase: trpC (HC248_03348).
5) Indoleglycerol phosphate <=> L-Tryptophan. L-Serine + Indoleglycerol phosphate <=> L-Tryptophan + D-Glyceraldehyde 3-phosphate + H2O (R02722, EC 4.2.1.20). Catalysed by tryptophan synthase alpha chain: trpA (HC248_00939); tryptophan synthase beta chain: trpB (HC248_00940).

Ornithine biosynthesis, glutamate => ornithine (module M00028, complete in this genome):
1) L-Glutamate <=> N-Acetyl-L-glutamate. Acetyl-CoA + L-Glutamate <=> CoA + N-Acetyl-L-glutamate (R00259, EC 2.3.1.1). Catalysed by glutamate N-acetyltransferase / amino-acid N-acetyltransferase: argJ (HC248_00513); amino-acid N-acetyltransferase: argA (HC248_01757).
2) N-Acetyl-L-glutamate <=> N-Acetyl-L-glutamate 5-phosphate. ATP + N-Acetyl-L-glutamate <=> ADP + N-Acetyl-L-glutamate 5-phosphate (R02649, EC 2.7.2.8). Catalysed by acetylglutamate kinase: argB (HC248_03134).
3) N-Acetyl-L-glutamate 5-phosphate <=> N-Acetyl-L-glutamate 5-semialdehyde. N-Acetyl-L-glutamate 5-semialdehyde + Orthophosphate + NADP+ <=> N-Acetyl-L-glutamate 5-phosphate + NADPH + H+ (R03443, EC 1.2.1.38). Catalysed by N-acetyl-gamma-glutamyl-phosphate reductase: argC (HC248_03489).
4) N-Acetyl-L-glutamate 5-semialdehyde <=> N-Acetylornithine. N-Acetylornithine + 2-Oxoglutarate <=> N-Acetyl-L-glutamate 5-semialdehyde + L-Glutamate (R02283, EC 2.6.1.11). Catalysed by acetylornithine/N-succinyldiaminopimelate aminotransferase: argD.
5) N-Acetylornithine <=> L-Ornithine. N-Acetylornithine + H2O <=> Acetate + L-Ornithine (R00669, EC 3.5.1.16). Catalysed by acetylornithine deacetylase: argE_1 (HC248_02706). Alternatively: N-Acetylornithine + L-Glutamate <=> L-Ornithine + N-Acetyl-L-glutamate (R02282, EC 2.3.1.35). Catalysed by glutamate N-acetyltransferase / amino-acid N-acetyltransferase: argJ.

Glyoxylate cycle (module M00012, complete in this genome):
1) Acetyl-CoA + Oxaloacetate <=> Citrate. Reaction R00351 (gltA_2), as in step 1 of module M00009.
2) Citrate <=> cis-Aconitate. Reaction R01325 (acnB, acnA), as in step 2 of module M00009.
3) cis-Aconitate <=> Isocitrate. Reaction R01900 (acnB, acnA), as in step 2 of module M00009.
4) Isocitrate <=> Glyoxylate. Isocitrate <=> Succinate + Glyoxylate (R00479, EC 4.1.3.1). Catalysed by isocitrate/methylisocitrate lyase: aceA_1 (HC248_01948), aceA_2 (HC248_01999).
5) Acetyl-CoA + Glyoxylate <=> (S)-Malate. (S)-Malate + CoA <=> Acetyl-CoA + H2O + Glyoxylate (R00472, EC 2.3.3.9). Catalysed by malate synthase: glcB (HC248_03239).
6) (S)-Malate <=> Oxaloacetate. Reaction R00342 (mdh), as in step 10 of module M00009.

Lycopene biosynthesis, geranylgeranyl-PP => lycopene (module M00097, complete in this genome):
1) Geranylgeranyl diphosphate <=> Prephytoene diphosphate. 2 Geranylgeranyl diphosphate <=> Diphosphate + Prephytoene diphosphate (R02065, EC 2.5.1.32). Catalysed by 15-cis-phytoene synthase: crtB_1 (HC248_02479), crtB_2 (HC248_03363).
2) Prephytoene diphosphate <=> 15-cis-Phytoene. Prephytoene diphosphate <=> Diphosphate + 15-cis-Phytoene (R04218, EC 2.5.1.32). Catalysed by 15-cis-phytoene synthase: crtB_1, crtB_2.
3) 15-cis-Phytoene <=> 15,9'-dicis-Phytofluene. Reaction R09653. No gene is listed for this step.
4) 15,9'-dicis-Phytofluene <=> 9,15,9'-tricis-zeta-Carotene. Reaction R09654. No gene is listed for this step.
5) 9,15,9'-tricis-zeta-Carotene <=> 9,9'-dicis-zeta-Carotene. Reaction R09655. No gene is listed for this step.
6) 9,9'-dicis-zeta-Carotene <=> 7,9,9'-tricis-Neurosporene. Reaction R09656. No gene is listed for this step.
7) 7,9,9'-tricis-Neurosporene <=> 7,9,7',9'-tetracis-Lycopene. Reaction R09658. No gene is listed for this step.
8) 7,9,7',9'-tetracis-Lycopene <=> Lycopene. Reaction R07512. No gene is listed for this step.
9) From the product of step 2: 15-cis-Phytoene <=> all-trans-Phytofluene. 15-cis-Phytoene + Acceptor <=> all-trans-Phytofluene + Reduced acceptor (R09692, EC 1.3.99.28, 1.3.99.29, 1.3.99.31). Catalysed by phytoene desaturase: crtI (HC248_03364).
10) all-trans-Phytofluene <=> all-trans-zeta-Carotene. all-trans-Phytofluene + Acceptor <=> all-trans-zeta-Carotene + Reduced acceptor (R04787, EC 1.3.99.28, 1.3.99.29, 1.3.99.31). Catalysed by phytoene desaturase: crtI.
11) all-trans-zeta-Carotene <=> all-trans-Neurosporene. all-trans-zeta-Carotene + Reduced acceptor + Oxygen <=> all-trans-Neurosporene + 2 H2O + Acceptor (R04798, EC 1.3.99.26, 1.3.99.28, 1.3.99.31). Catalysed by phytoene desaturase: crtI.
